# Degradation of aromatic compounds - Tolypothrix sp. PCC 7712
KEGG pathway toz01220
Organism: Tolypothrix sp. PCC 7712 (Prokaryotes > Bacteria > Cyanobacteriota > Tolypothrix)
Derived from the reference map by orthology, which does not show that the pathway is active here.
Class: Pathway map

[Reactions]
* 2-Hydroxymuconate <=> gamma-Oxalocrotonate (R03966, EC 5.3.2.6). Catalysed by 4-oxalocrotonate tautomerase: HGR01_17475.
* 2-Hydroxy-5-methyl-cis,cis-muconate <=> 2-Oxo-5-methyl-cis-muconate (R05389, EC 5.3.2.6). Catalysed by 4-oxalocrotonate tautomerase: HGR01_17475.
* Phenol => 4-Hydroxybenzoate. 4-Hydroxybenzoate <=> Phenol + CO2 (R01238, EC 4.1.1.61). Catalysed by flavin prenyltransferase: HGR01_08635.
* 3-Hydroxy-5,9,17-trioxo-4,5:9,10-disecoandrosta-1(10),2-dien-4-oate => 3-[(3aS,4S,7aS)-7a-Methyl-1,5-dioxo-octahydro-1H-inden-4-yl]propanoate. 3-Hydroxy-5,9,17-trioxo-4,5:9,10-disecoandrosta-1(10),2-dien-4-oate + H2O <=> 3-[(3aS,4S,7aS)-7a-Methyl-1,5-dioxo-octahydro-1H-inden-4-yl]propanoate + (2Z,4Z)-2-Hydroxyhexa-2,4-dienoate (R09883, EC 3.7.1.17). Catalysed by 4,5:9,10-diseco-3-hydroxy-5,9,17-trioxoandrosta-1(10),2-diene-4-oate hydrolase: HGR01_40315.
* 1-Hydroxymethylnaphthalene => 1-Naphthaldehyde. 1-Hydroxymethylnaphthalene + NAD+ <=> 1-Naphthaldehyde + NADH + H+ (R06917, EC 1.1.1.1). Catalysed by S-(hydroxymethyl)glutathione dehydrogenase / alcohol dehydrogenase: HGR01_35055; alcohol dehydrogenase, propanol-preferring: HGR01_19610.
* (2-Naphthyl)methanol => 2-Naphthaldehyde. (2-Naphthyl)methanol + NAD+ <=> 2-Naphthaldehyde + NADH + H+ (R06927, EC 1.1.1.1). Catalysed by S-(hydroxymethyl)glutathione dehydrogenase / alcohol dehydrogenase: HGR01_35055; alcohol dehydrogenase, propanol-preferring: HGR01_19610.
